One subsystem of 1033736.3 (emmamglass/ProbioticsAndWomensHealth), a genome-scale metabolic model of Brevibacterium senegalense: 6 reactions and 5 genes.
The model file names no subsystems; reactions are grouped by the subsystem or pathway that their identifiers have in BiGG, VMH, KEGG or MetaCyc, so a group may be only a fragment of its pathway.
Identifiers like bri:FDF13_06575 are KEGG genes, often of other species, which seem to stand in for this genome's matching genes.

- (S)-Hemiketal => (S)-4-(3'-acetyl-5'-hydroxy-4'-oxo-1',4'-dihydronapthalen-2'-yl)-3-hydroxybutanoate in the cytosol. R09307, encoded by bri:FDF13_06575.
- (S)-Hemiketal => (S)-DNPA + H2O in the cytosol. R09308 (EC 4.2.1.-), encoded by bri:FDF13_06575.
- (S)-DNPA + 2 H+ <=> 5-Deoxodihydrokalafungin in the cytosol. rxn04527, encoded by sco:SCO5075 or sdv:BN159_2506.
- 5-Deoxodihydrokalafungin + O2 + FMNH2 => Dihydrokalafungin + H2O + FMN + 2 H+ in the cytosol. R09314 (EC 1.14.14.-), encoded by svt:SVTN_18835.
- 22-[(1R,3S)-5,9,10-trihydroxy-1-methyl-1H,3H,4H-naphtho[2,3-c]pyran-3-yl]acetate + O2 + FMNH2 => -[(1R,3S)-5,6,9,10-tetrahydroxy-1-methyl-1H,3H,4H-naphtho[2,3-c]pyran-3-yl]acetate + H2O + FMN in the cytosol. dihydrokalafungin-dihydroquinone,FMNH2:oxygen oxidoreductase (hydroxylating) (EC 1.14.14.-), encoded by svt:SVTN_18835.
- Plicamycin => 4'-keto-mithramycin + 2 H+ in the cytosol. R09354, encoded by ag:CAK50787.

Genes: bri:FDF13_06575, svt:SVTN_18835, ag:CAK50787, sco:SCO5075, sdv:BN159_2506

Subsystem: Biosynthesis of type II polyketide products